D-Alanine metabolism in Escherichia coli (strain B / BL21-DE3)
Subsystem of Path2Models BMID000000142235, a genome-scale metabolic model of Escherichia coli (strain B / BL21-DE3). It holds 2 reactions and 8 genes.
The model assigns no subsystems; reactions are grouped by the KEGG pathway of their KEGG reaction, so a group may be only a fragment of its pathway. Arrows are two-way because the pipeline did not curate directions.

- H(+) + D-alanyl-D-alanine + ADP + phosphate ⇌ 2 D-alanine zwitterion + ATP in the intracellular. D-alanine:D-alanine ligase (ADP-forming) (EC 6.3.2.4), encoded by B21_00092 or B21_00332 or MetaCyc_GIYE_93_MONOMER or MetaCyc_GIYE_336_MONOMER. KEGG R01150.
- D-alanine zwitterion ⇌ L-alanine zwitterion in the intracellular. alanine racemase (EC 5.1.1.1), encoded by B21_01175 or B21_03885 or MetaCyc_GIYE_1198_MONOMER or MetaCyc_GIYE_3973_MONOMER. KEGG R00401.